# Nitrogen cycle - Sphingopyxis macrogoltabida EY-1
KEGG pathway smag01310
Organism: Sphingopyxis macrogoltabida EY-1 (Prokaryotes > Bacteria > Alphaproteobacteria > Sphingopyxis)
Derived from the reference map by orthology, which does not show that the pathway is active here.
Class: Pathway map

This map is essentially the same as map00910 Nitrogen metabolism, but an emphasis here is how chemical compounds are transformed as a biogeochemical cycle and how different microorganisms are involved in specific transformation processes represented by KEGG module M numbers. They include: nitrogen fixation of converting atmospheric nitrogen to ammonia by diazotrophs, such as Rhizobium and Klebsiella, nitrification or oxidation of ammonia to nitrite and nitrate by denitrifying bacteria, such as Nitrosospira, denitrification or reduction of nitrate ultimately to molecular nitrogen by denitrifying bacteria, such as Pseudomonas, dissimilatory nitrate reduction from nitrate to ammonia by many bacteria including Enterobacteria, and annamox or anaerobic ammonium oxidation for conversion of nitrite and ammonium ion directly to molecular nitrogen by certain Planctomycetota. In the nitrogen cycle, eukaryotes are involved only in the energy-consuming assimilatory nitrate reduction. More details of organism groups responsible for each transformation step can be viewed from Taxonomy mapping.

## Assimilatory nitrate reduction, nitrate => ammonia (module M00531, complete in this genome)
Step 1: Nitrate => Nitrite. Nitrite + Acceptor + H2O <=> Nitrate + Reduced acceptor (R00798, EC 1.7.99.-). Catalysed by assimilatory nitrate reductase catalytic subunit: AN936_06745.
Step 2: Nitrite => Ammonia. Ammonia + 3 NAD+ + 2 H2O <=> Nitrite + 3 NADH + 3 H+ (R00787, EC 1.7.1.4). Catalysed by nitrite reductase [NAD(P)H] small subunit: AN936_06750; nitrite reductase [NAD(P)H] large subunit: AN936_06755. Alternatively: Ammonia + 3 NADP+ + 2 H2O <=> Nitrite + 3 NADPH + 3 H+ (R00789, EC 1.7.1.4). Catalysed by nitrite reductase [NAD(P)H] small subunit: AN936_06750; nitrite reductase [NAD(P)H] large subunit: AN936_06755.

## Modules complete in this genome
Assimilatory nitrate reduction, nitrate => ammonia (M00531)
